A KEGG organism pathway
Organism: Idiomarina loihiensis L2TR (Prokaryotes > Bacteria > other Gammaproteobacteria > Idiomarina)
The steps and any description are KEGG's general ones. This genome's genes are matched to them by orthology.

Reactions:
Chloroacetaldehyde => Chloroacetic acid. Chloroacetaldehyde + NAD+ + H2O <=> Chloroacetic acid + NADH + H+ (R05286, EC 1.2.1.3). Catalysed by aldehyde dehydrogenase (NAD+): IL1993.
Chloroacetic acid => Glycolate. Chloroacetic acid + H2O <=> Glycolate + Hydrochloric acid (R05287, EC 3.8.1.2). Catalysed by 2-haloacid dehalogenase: hadL (IL1575).
trans-3-Chloro-2-propene-1-ol => trans-3-Chloroallyl aldehyde. trans-3-Chloro-2-propene-1-ol + NAD+ <=> trans-3-Chloroallyl aldehyde + NADH + H+ (R05233, EC 1.1.1.1). Catalysed by S-(hydroxymethyl)glutathione dehydrogenase / alcohol dehydrogenase: adhC (IL1773); alcohol dehydrogenase: IL0796.
trans-3-Chloroallyl aldehyde => trans-3-Chloroacrylic acid. trans-3-Chloroallyl aldehyde + H2O <=> trans-3-Chloroacrylic acid + 2 H+ (R05237, EC 1.2.1.3). Catalysed by aldehyde dehydrogenase (NAD+): IL1993.
cis-3-Chloro-2-propene-1-ol => cis-3-Chloroallyl aldehyde. cis-3-Chloro-2-propene-1-ol + NAD+ <=> cis-3-Chloroallyl aldehyde + NADH + H+ (R05234, EC 1.1.1.1). Catalysed by S-(hydroxymethyl)glutathione dehydrogenase / alcohol dehydrogenase: adhC; alcohol dehydrogenase: IL0796.
cis-3-Chloroallyl aldehyde => cis-3-Chloroacrylic acid. cis-3-Chloroallyl aldehyde + H2O <=> cis-3-Chloroacrylic acid + 2 H+ (R05238, EC 1.2.1.3). Catalysed by aldehyde dehydrogenase (NAD+): IL1993.

This pathway is Chloroalkane and chloroalkene degradation - Idiomarina loihiensis L2TR.
KEGG pathway ilo00625
Class: Metabolism > Xenobiotics biodegradation and metabolism
